AGORA 1.03 Staphylococcus haemolyticus JCSC1435: Urea cycle
Organism: Staphylococcus haemolyticus JCSC1435
5 reactions and 6 genes.

1. Acetylornithine deacetylase, reversible (ACODAr)
   N(2)-acetyl-L-ornithine + H2O <-> acetate + Ornithine  (cytosol)
   Genes: g.652.peg.821 or g.652.peg.1891

2. L Citrulline N5 carbamoyldihydrolase (CITRH)
   L-citrulline + H2O + 2 H+ <-> CO2 + Ammonium + Ornithine  (cytosol)
   Genes: g.652.peg.1769 or g.652.peg.423

3. ornithine carbamoyltransferase (OCBT), EC 2.1.3.3
   Carbamoyl phosphate + Ornithine <-> L-citrulline + H+ + phosphate  (cytosol)
   Genes: g.652.peg.1610

4. Ornithine Decarboxylase (ORNDC), EC 4.1.1.17
   H+ + Ornithine -> CO2 + Putrescine  (cytosol)
   Genes: g.652.peg.310

5. L-Glutamate 5-Semialdehyde Dehydratase (Spontaneous) (G5SADs)
   L-Glutamate 5-semialdehyde -> 1-Pyrroline-5-carboxylate + H2O + H+  (cytosol)
   Genes: unknown gene